Terpenoid backbone biosynthesis in an organism or community that the file does not name
Subsystem of new_model_v2 (LewisLabUCSD/celegans_reconciliation), a genome-scale metabolic model of an organism or community that the file does not name. It holds 17 reactions and 12 genes.

reaction | equation | compartment | EC | gene rule | PMID
Hydroxymethylglutaryl-CoA reductase (NADPH) | 2 H+ + 2 NADPH + Hydroxymethylglutaryl-CoA => (R)-mevalonate + CoA + 2 NADP+ | cytosol | 1.1.1.34 | F08F8.2 | -
Mevalonate kinase | (R)-mevalonate + ATP => (R)-5-Phosphomevalonate + 2 H+ + ADP | cytosol | 2.7.1.36 | Y42G9A.4 | -
Phosphomevalonate kinase | (R)-5-Phosphomevalonate + ATP => (R)-5-Diphosphomevalonate + H+ + ADP | cytosol | 2.7.4.2 | F32D8.13 | -
Diphosphomevalonate decarboxylase | (R)-5-Diphosphomevalonate + ATP => Isopentenyl diphosphate + CO2 + Phosphate + H+ + ADP | cytosol | 4.1.1.33 | Y48B6A.13 | -
hexaprenyl-diphosphate synthase                        [(2E,6E)-farnesyl-diphosphate specific] | 3 Isopentenyl diphosphate + Farnesyl diphosphate => 3 Diphosphate + all-trans-hexaprenyl diphosphate | cytosol | 2.5.1.83 | C24A11.9 | -
geranylgeranyl-diphosphate synthase | Isopentenyl diphosphate + Farnesyl diphosphate <=> Diphosphate + all-trans-geranyl-geranyl diphosphate | cytosol | 2.5.1.29 | C24A11.9 | -
Isopentenyl-diphosphate δ-isomerase | Isopentenyl diphosphate <=> Dimethylallyl diphosphate | cytosol | 5.3.3.2 | K06H7.9 | -
di-trans,poly-cis-polyprenyl diphosphate synthase                        [(2E,6E)-farnesyl diphosphate specific] | 13 Isopentenyl diphosphate + Farnesyl diphosphate => 13 Diphosphate + di-trans, poly-cis-polyprenyl diphosphate (C80) | cytosol | 2.5.1.87 | T01G1.4 | -
RXN_9970_c | H2O + di-trans, poly-cis-polyprenyl diphosphate (C80) => di-trans, poly-cis-polyprenol (C80) + Diphosphate | cytosol | - | - | -
RXN_9971_c | di-trans, poly-cis-polyprenol (C80) + H+ + NADPH => NADP+ + Dolichol | cytosol | - | - | -
dolichol kinase | CTP + Dolichol => H+ + CDP + Dolichol phosphate | cytosol | 2.7.1.108 | - | -
geranyltranstransferase | Isopentenyl diphosphate + Geranyl diphosphate <=> Diphosphate + Farnesyl diphosphate | cytosol | 2.5.1.10 | R06C1.2 | -
Methylmalonyl-CoA epimerase | (R)-methylmalonyl-CoA <=> (S)-methylmalonyl-CoA | mitochondrion | 5.1.99.1 | D2030.5 | 16843692
Propionyl-CoA carboxylase | Bicarbonate + ATP + Propanoyl-CoA => Phosphate + 2 H+ + ADP + (S)-methylmalonyl-CoA | cytosol | 6.4.1.3 | F52E4.1 and F27D9.5 | -
Propionyl-CoA carboxylase | Bicarbonate + ATP + Propanoyl-CoA => Phosphate + 2 H+ + ADP + (S)-methylmalonyl-CoA | mitochondrion | 6.4.1.3 | F52E4.1 and F27D9.5 | -
di-trans,poly-cis-polyprenyl diphosphate synthase                        [(2E,6E)-farnesyl diphosphate specific] | 13 Isopentenyl diphosphate + Farnesyl diphosphate => 13 Diphosphate + di-trans, poly-cis-polyprenyl diphosphate (C80) | nucleus | 2.5.1.87 | T01G1.4 | -
Methylmalonyl-CoA mutase | (R)-methylmalonyl-CoA <=> Succinyl-CoA | mitochondrion | 5.4.99.2 | (ZK1058.1) or (ZK1058.1) | -

Genes: F08F8.2, Y42G9A.4, C24A11.9, D2030.5, F52E4.1, F27D9.5, K06H7.9, F32D8.13, Y48B6A.13, T01G1.4, R06C1.2, ZK1058.1